iRhto1108C (ranaabarghout/kinGEMs): Alternate Carbon Metabolism
Organism: an organism or community that the file does not name
44 reactions and 48 genes.
The model file names no subsystems; reactions are grouped by the subsystem or pathway that their identifiers have in BiGG, VMH, KEGG or MetaCyc, so a group may be only a fragment of its pathway.

1. 1,3-beta-glucan synthase, EC 2.4.1.34
   UDP-D-glucose [cytoplasm] -> (1->3)-beta-D-glucan [cell envelope] + H+ [cytoplasm] + UDP [cytoplasm]
   Genes: GSC2 [rt7616]

2. 1,6-beta-glucan synthase, EC 2.4.1.-
   UDP-D-glucose [cytoplasm] -> (1->6)-beta-D-glucan [cell envelope] + H+ [cytoplasm] + UDP [cytoplasm]
   Genes: KRE6 [rt3279] or SKN1 [rt0150]

3. 2-methylcitrate synthase, EC 2.3.3.1
   H2O + oxaloacetate + propionyl-CoA -> 2-methylcitrate + coenzyme A + H+  (mitochondrion)
   Genes: CIT3 [rt2960] or CIT1 [rt2963]

4. acetaldehyde condensation
   2 acetaldehyde -> (R)-acetoin  (cytoplasm)
   Genes: PDC1 [rt7423]

5. alpha,alpha-trehalase, EC 3.2.1.28
   H2O + trehalose -> 2 D-glucose  (vacuole)
   Genes: NTH1,NTH2 [rt0212] or ATH1 [rt0008]

6. alpha,alpha-trehalose-phosphate synthase (UDP-forming), EC 2.4.1.15
   D-glucose 6-phosphate + UDP-D-glucose -> H+ + alpha,alpha-trehalose 6-phosphate + UDP  (cytoplasm)
   Genes: TPS1 [rt3021] and TPS2 [rt3666]

7. trehalose-phosphatase, EC 3.1.3.12
   H2O + alpha,alpha-trehalose 6-phosphate -> phosphate + trehalose  (cytoplasm)
   Genes: TPS1 [rt3021] and TPS2 [rt3666]

8. deoxyribokinase, EC 2.7.1.15
   ATP + 2-deoxy-D-ribose -> 2-deoxy-D-ribose 5-phosphate + ADP + H+  (cytoplasm)
   Genes: RBK1 [rt2501]

9. glucan 1,4-alpha-glucosidase, EC 3.2.1.3
   Glycogen + H2O -> D-glucose  (vacuole)
   Genes: SGA1 [rt6375]

10. glucosamine-6-phosphate deaminase, EC 3.5.99.6
   alpha-D-glucosamine 6-phosphate + H2O -> D-fructose 6-phosphate + ammonium  (cytoplasm)

11. mannose-6-phosphate isomerase, EC 5.3.1.8
   D-mannose 6-phosphate <-> D-fructose 6-phosphate  (cytoplasm)
   Genes: PMI40 [rt0239]

12. glycogen (starch) synthase, EC 2.4.1.11
   UDP-D-glucose -> Glycogen + H+ + UDP  (cytoplasm)
   Genes: GSY1 [rt1228] and GLG1 [rt5634]

13. glucan 1,4-alpha-glucosidase, EC 2.4.1.25
   Glycogen + H2O -> D-glucose  (cytoplasm)
   Genes: GDB1 [rt4271] or (GDB1 [rt4271] and rt3625)

14. xylose isomerase, EC 5.3.1.5
   D-glucose -> D-fructose  (cytoplasm)
   Genes: rt5360 or rt0738
   Note: This rxn is valid but is shut down to redirect the flux to PGI. Closed in the default model.

15. hexokinase (D-fructose:ATP), EC 2.7.1.1
   ATP + D-fructose -> ADP + D-fructose 6-phosphate + H+  (cytoplasm)
   Genes: HXK2 [rt3614]

16. hexokinase (D-mannose:ATP), EC 2.7.1.1
   ATP + D-mannose -> ADP + H+ + D-mannose 6-phosphate  (cytoplasm)
   Genes: HXK2 [rt3614]

17. phosphomannomutase, EC 5.4.2.8
   D-mannose 1-phosphate <-> D-mannose 6-phosphate  (cytoplasm)
   Genes: SEC53 [rt0873]

18. L-sorbitol dehydrogenase (L-sorbose-producing), EC 1.1.1.14
   NAD + L-glucitol -> H+ + NADH + L-sorbose  (cytoplasm)
   Genes: SOR1 [rt4606]

19. lactaldehyde dehydrogenase, EC 1.2.1.22
   H2O + (S)-lactaldehyde + NAD -> 2 H+ + (S)-lactate + NADH  (cytoplasm)
   Genes: GRE2 [rt3783]

20. methylisocitrate lyase, EC 4.1.3.30
   (2S,3R)-3-hydroxybutane-1,2,3-tricarboxylic acid -> pyruvate + succinate  (mitochondrion)
   Genes: ICL2 [rt5794] or ICL1 [rt5654]

21. phosphopentomutase, EC 5.4.2.2
   alpha-D-ribose 1-phosphate <-> ribose-5-phosphate  (cytoplasm)
   Genes: PGM3_rt [rt5343] or PGM2,PGM1 [rt1591]

22. sucrose hydrolyzing enxyme, EC 3.2.1.10
   H2O + sucrose -> D-fructose + D-glucose  (extracellular)
   Genes: SUC2 [rt6458]

23. taurine dioxygenase, EC 1.14.11.-
   2-oxoglutarate + oxygen + taurine -> aminoacetaldehyde + carbon dioxide + sulphite + succinate  (cytoplasm)
   Genes: JLP1 [rt1858] or rt0250

24. UDPglucose 4-epimerase, EC 5.1.3.2
   UDP-D-glucose <-> UDP-D-galactose  (cytoplasm)
   Genes: GAL10 [rt0601]

25. UDPglucose--hexose-1-phosphate uridylyltransferase, EC 2.7.7.12
   alpha-D-galactose 1-phosphate + UDP-D-glucose -> D-glucose 1-phosphate + UDP-D-galactose  (cytoplasm)
   Genes: GAL7 [rt2964]

26. phosphoglucomutase, EC 5.4.2.2
   D-glucose 6-phosphate <-> D-glucose 1-phosphate  (cytoplasm)
   Genes: PGM2,PGM1 [rt1591]

27. fructose-1-phosphate kinase, EC 2.7.1.56
   ATP + D-fructose 1-phosphate -> ADP + D-fructose 1,6-bisphosphate + H+  (cytoplasm)

28. acetaldehyde dehydrogenase, EC 1.2.1.3
   acetaldehyde + H2O + NAD -> acetate + 2 H+ + NADH  (cytoplasm)
   Genes: ALD4 [rt2756]
   Note: cofactor assignment based on protein homology to S cerevisiae

29. uridine hydrolase, EC 3.2.2.3
   H2O + uridine -> D-ribose + uracil  (cytoplasm)
   Genes: URH1 [rt4016] or rt5402

30. ribokinase, EC 2.7.1.15
   ATP + D-ribose -> ADP + H+ + ribose-5-phosphate  (cytoplasm)
   Genes: RBK1 [rt2501]

31. ATP:D-gluconate 6-phosphotransferase, EC 2.7.1.12
   ATP + D-gluconate -> 6-phospho-D-gluconate + ADP + H+  (cytoplasm)
   Genes: rt8291

32. phenylacetyl-CoA thioesterase, EC 3.1.2.-
   H2O + phenylacetyl-CoA -> coenzyme A + H+ + phenylacetate  (cytoplasm)
   Genes: rt6217

33. 2-phosphoglycolate phosphatase, EC 3.1.3.38
   2-phosphoglycolate + H2O -> Glycolate + phosphate  (cytoplasm)
   Genes: rt3422 or PHO13 [rt4676]

34. xylose isomerase, EC 5.3.1.5
   D-xylose -> D-xylulose  (cytoplasm)
   Genes: rt5360 or rt0738
   Evidence: PMID 34491401
   Note: Inactive since xylose assimilation in RT follows arabitol pathway (pmid:34491401) Closed in the default model.

35. xylulokinase, EC 2.7.1.17
   ATP + D-xylulose -> ADP + H+ + D-xylulose 5-phosphate  (cytoplasm)
   Genes: XKS1 [rt8482]
   Evidence: PMID 34491401
   Note: Genes present but inactive (possibly not expressed) since xylose assimilation in RT follows arabitol pathway (pmid:34491401) Closed in the default model.

36. 3-(3-hydroxyphenyl)propanoate hydroxylase, EC 1.14.13.127
   3-(3-hydroxy-phenyl)propionate + H+ + NADH + oxygen -> 3-(2,3-dihydroxyphenyl)propanoate + H2O + NAD  (cytoplasm)
   Genes: rt6518

37. 3-hydroxycinnamate hydroxylase, EC 1.14.13.127
   3-hydroxycinnamate + H+ + NADH + oxygen -> 2,3-dihydroxycinnamate + H2O + NAD  (cytoplasm)
   Genes: rt6518

38. 2-deoxyglucose 6-phosphate phosphatase, EC 3.1.3.68
   2-deoxy-D-glucose-6-phosphate + H2O -> 2-deoxy-D-glucose + H+ + phosphate  (cytoplasm)
   Genes: DOG1,GPP1 [rt5045] or DOG1 [rt0208]

39. D-fructose 1-phosphate phosphatase, EC 3.1.3.68
   D-fructose 1-phosphate + H2O -> D-fructose + phosphate  (cytoplasm)
   Genes: DOG1,GPP1 [rt5045] or DOG1 [rt0208]

40. acetaldehyde dehydrogenase (NADP), EC 1.2.1.4
   acetaldehyde + H2O + NADP(+) -> acetate + 2 H+ + NADPH  (cytoplasm)
   Genes: ALD5 [rt3674] or ALD4 [rt2756]
   Note: cofactor assignment based on protein homology to S cerevisiae

41. glycerol kinase, EC 2.7.1.30
   ATP + glycerol -> ADP + glycerol 3-phosphate + H+  (cytoplasm)
   Genes: GUT1 [rt2654]

42. glycerol-3-phosphatase, EC 3.1.3.21
   glycerol 3-phosphate + H2O -> glycerol + phosphate  (cytoplasm)
   Genes: DOG2,GPP2 [rt0092]

43. phenylacetyl-CoA ligase, EC 6.2.1.30
   ATP + coenzyme A + phenylacetate -> AMP + phenylacetyl-CoA + diphosphate  (peroxisome)
   Genes: rt6434

44. phenylacetyl-CoA thioesterase, EC 3.1.2.-
   H2O + phenylacetyl-CoA -> coenzyme A + H+ + phenylacetate  (peroxisome)
   Genes: rt5558